ubiquinol-7 biosynthesis (prokaryotic) in Bacteroides caecimuris
Subsystem of I48 (AGStecher/OMM12-Resource), a genome-scale metabolic model of Bacteroides caecimuris. It holds 4 reactions and 1 gene.

1. rxn03391 (rxn03391_c0), EC 2.1.1.201
   S-Adenosyl-L-methionine + 2-Hexaprenyl-6-methoxy-1,4-benzoquinone → H+ + S-Adenosyl-homocysteine + 2-Hexaprenyl-3-methyl-6-methoxy-1,4-benzoquinone  (cytosol)
   Genes: QQR18561_1

2. rxn03397_c0, EC 2.1.1.201
   S-Adenosyl-L-methionine + 2-Octaprenyl-6-methoxy-1,4-benzoquinone → H+ + S-Adenosyl-homocysteine + 2-Octaprenyl-3-methyl-6-methoxy-1,4-benzoquinone  (cytosol)
   Genes: QQR18561_1

3. 2-Octaprenyl-6-methoxy-benzoquinol methylase (rxn09039_c0), EC 2.1.1.201
   S-Adenosyl-L-methionine + 2-Octaprenyl-6-methoxy-1,4-benzoquinol → H+ + S-Adenosyl-homocysteine + 2-Octaprenyl3-methyl-6-methoxy- 1,4-benzoquinol  (cytosol)
   Genes: QQR18561_1

4. R08774 (rxn15783_c0), EC 2.1.1.201
   S-Adenosyl-L-methionine + 2-Polyprenyl-6-methoxy-1,4-benzoquinone → H+ + S-Adenosyl-homocysteine + 2-Polyprenyl-3-methyl-6-methoxy-1,4-benzoquinone  (cytosol)
   Genes: QQR18561_1